Pathway: Metabolic pathways - Brucella melitensis NI (part 8 of 8)
KEGG pathway bmw01100
Organism: Brucella melitensis NI (Prokaryotes > Bacteria > Alphaproteobacteria > Brucella)
Genes are placed on KEGG's reference pathway by orthology. The organism may not use every step.

[Further reactions]
* N-Acetyl-D-glucosamine 6-phosphate <=> N-Acetyl-D-mannosamine 6-phosphate (R02087, EC 5.1.3.9). Catalysed by N-acetylmannosamine-6-phosphate 2-epimerase / N-acetylmannosamine kinase: BMNI_II0374.
* Taurocholate <=> Cholic acid. Taurocholate + H2O <=> Cholic acid + Taurine (R02797, EC 3.5.1.24). Catalysed by choloylglycine hydrolase: BMNI_I1418.
* Glycocholate <=> Cholic acid. Glycocholate + H2O <=> Cholic acid + Glycine (R05835, EC 3.5.1.24). Catalysed by choloylglycine hydrolase: BMNI_I1418.
* CDP-diacylglycerol <=> Phosphatidylglycerophosphate. CDP-diacylglycerol + sn-Glycerol 3-phosphate <=> CMP + Phosphatidylglycerophosphate (R01801, EC 2.7.8.5). Catalysed by CDP-diacylglycerol---glycerol-3-phosphate 3-phosphatidyltransferase: BMNI_I0694.
* Cardiolipin <=> Phosphatidylglycerol. 2 Phosphatidylglycerol <=> Cardiolipin + Glycerol (R07390, EC 2.7.8.-). Catalysed by cardiolipin synthase A/B: BMNI_II1003.
* D-Glucose 6-phosphate <=> D-Glucose. ATP + D-Glucose <=> ADP + D-Glucose 6-phosphate (R00299, EC 2.7.1.2). Catalysed by glucokinase: BMNI_II0990.
* D-Glucose 6-phosphate <=> D-Fructose 6-phosphate (R00771, EC 5.3.1.9). Catalysed by glucose-6-phosphate isomerase: BMNI_I0312.
* D-Ornithine <=> 5-Amino-2-oxopentanoic acid. D-Ornithine + 2-Oxo acid <=> 5-Amino-2-oxopentanoic acid + D-Amino acid (R02459, EC 2.6.1.21). Catalysed by D-alanine transaminase: BMNI_II0873.
* Cys-Gly <=> Glycine + L-Cysteine. Cys-Gly + H2O <=> L-Cysteine + Glycine (R00899, EC 3.4.11.1, 3.4.11.2). Catalysed by leucyl aminopeptidase: BMNI_I0685, BMNI_I2078; aminopeptidase N: BMNI_I0621.
* Glutathione <=> R-S-Glutathione. RX + Glutathione <=> Halide + R-S-Glutathione (R03522, EC 2.5.1.18). Catalysed by glutathione S-transferase: BMNI_I0699, BMNI_I1442, BMNI_II0945, BMNI_II0985.
* R-S-Cysteinylglycine <=> S-Substituted L-cysteine. R-S-Cysteinylglycine + H2O <=> S-Substituted L-cysteine + Glycine (R04951, EC 3.4.11.1, 3.4.11.2). Catalysed by leucyl aminopeptidase: BMNI_I0685, BMNI_I2078; aminopeptidase N: BMNI_I0621.
* Glutathione disulfide <=> Glutathione. 2 Glutathione + NADP+ <=> Glutathione disulfide + NADPH + H+ (R00115, EC 1.8.1.7). Catalysed by glutathione reductase (NADPH): BMNI_I0988.
* Glutathione <=> 5-Oxoproline + Cys-Gly. Glutathione <=> Cys-Gly + 5-Oxoproline (R11861, EC 4.3.2.7). Catalysed by glutathione-specific gamma-glutamylcyclotransferase: BMNI_I1894.
* Glutathione disulfide <=> Glutathione. 2 Glutathione + ROOH <=> Glutathione disulfide + H2O + ROH (R12578, EC 1.11.1.27). Catalysed by glutaredoxin/glutathione-dependent peroxiredoxin: BMNI_I0490.
* L-Fuculose 1-phosphate <=> Glycerone phosphate. L-Fuculose 1-phosphate <=> Glycerone phosphate + (S)-Lactaldehyde (R02262, EC 4.1.2.17). Catalysed by L-fuculose-phosphate aldolase: BMNI_II1053.
* Nitroalkane <=> Nitrite. Ethylnitronate + Oxygen + Reduced FMN <=> Acetaldehyde + Nitrite + FMN + H2O (R00025, EC 1.13.12.16). Catalysed by nitronate monooxygenase: BMNI_II0777.
* Peptide <=> L-Proline. Peptide + H2O <=> L-Proline + Peptide (R00135, EC 3.4.11.5). Catalysed by proline iminopeptidase: BMNI_I0341.
* 4-Hydroxy-2-oxoglutarate <=> Glyoxylate. 4-Hydroxy-2-oxoglutarate <=> Pyruvate + Glyoxylate (R00470, EC 4.1.3.42). Catalysed by 2-dehydro-3-deoxyphosphogluconate aldolase / (4S)-4-hydroxy-2-oxoglutarate aldolase: BMNI_II0084.
* L-Asparagine <=> L-Aspartate. L-Asparagine + H2O <=> L-Aspartate + Ammonia (R00485, EC 3.5.1.1). Catalysed by L-asparaginase: BMNI_I1863, BMNI_I1865.
* ITP <=> IMP. ITP + H2O <=> IMP + Diphosphate (R00720, EC 3.6.1.66). Catalysed by XTP/dITP diphosphohydrolase: BMNI_I0174; nucleoside triphosphate diphosphatase: BMNI_I1039.
* ITP <=> IDP. ATP + IDP <=> ADP + ITP (R00722, EC 2.7.4.6). Catalysed by nucleoside-diphosphate kinase: BMNI_I0690.
* Ethanol <=> Acetaldehyde. Ethanol + NAD+ <=> Acetaldehyde + NADH + H+ (R00754, EC 1.1.1.1). Catalysed by alcohol dehydrogenase: BMNI_I0838, BMNI_II0683; S-(hydroxymethyl)glutathione dehydrogenase / alcohol dehydrogenase: BMNI_I0131; alcohol dehydrogenase, propanol-preferring: BMNI_I0200, BMNI_I1034.
* D-Ribose <=> D-Ribose 5-phosphate. ATP + D-Ribose <=> ADP + D-Ribose 5-phosphate (R01051, EC 2.7.1.15). Catalysed by ribokinase: BMNI_II0004.
* O-Acetyl-L-homoserine <=> L-Homocysteine. O-Acetyl-L-homoserine + Hydrogen sulfide <=> L-Homocysteine + Acetate (R01287, EC 2.5.1.49). Catalysed by O-acetylhomoserine (thiol)-lyase: BMNI_I0785.
* Acyl-[acyl-carrier protein] <=> trans-2,3-Dehydroacyl-[acyl-carrier protein]. Acyl-[acyl-carrier protein] + NADP+ <=> trans-2,3-Dehydroacyl-[acyl-carrier protein] + NADPH + H+ (R01404, EC 1.3.1.10). Catalysed by enoyl-[acyl-carrier protein] reductase I: BMNI_I0434, BMNI_I2068.
* D-Xylonate <=> 2-Dehydro-3-deoxy-D-xylonate. D-Xylonate <=> 2-Dehydro-3-deoxy-D-xylonate + H2O (R02429, EC 4.2.1.82). Catalysed by xylonate dehydratase: BMNI_II0881.
* D-Xylose <=> D-Xylulose (R01432, EC 5.3.1.5). Catalysed by xylose isomerase: BMNI_I0557.
* Cob(I)alamin <=> Cobamide coenzyme. ATP + Cob(I)alamin <=> Triphosphate + Cobamide coenzyme (R01492, EC 2.5.1.17). Catalysed by cob(I)alamin adenosyltransferase: BMNI_I1879; cob(I)alamin adenosyltransferase: BMNI_I1268.
* Deoxycytidine <=> dCMP. dCMP + H2O <=> Deoxycytidine + Orthophosphate (R01664, EC 3.1.3.5, 3.1.3.89). Catalysed by 5'/3'-nucleotidase: BMNI_I0872; 5'-nucleotidase: BMNI_I0666.
* Pyridoxal <=> Pyridoxamine. Pyridoxamine + H2O + Oxygen <=> Pyridoxal + Ammonia + Hydrogen peroxide (R01710, EC 1.4.3.5). Catalysed by pyridoxamine 5'-phosphate oxidase: BMNI_I0431.
* Pyridoxal <=> Pyridoxine. Pyridoxine + Oxygen <=> Pyridoxal + Hydrogen peroxide (R01711, EC 1.4.3.5). Catalysed by pyridoxamine 5'-phosphate oxidase: BMNI_I0431.
* (R)-S-Lactoylglutathione <=> (R)-Lactate. (R)-S-Lactoylglutathione + H2O <=> Glutathione + (R)-Lactate (R01736, EC 3.1.2.6). Catalysed by hydroxyacylglutathione hydrolase: BMNI_I1462, BMNI_I1840.
* O-Acetyl-L-homoserine <=> L-Homoserine. Acetyl-CoA + L-Homoserine <=> CoA + O-Acetyl-L-homoserine (R01776, EC 2.3.1.31). Catalysed by homoserine O-succinyltransferase/O-acetyltransferase: BMNI_II0455.
* D-Glucosamine <=> D-Glucosamine 6-phosphate. ATP + D-Glucosamine <=> ADP + D-Glucosamine 6-phosphate (R01961, EC 2.7.1.8). Catalysed by glucosamine kinase: BMNI_II0480, BMNI_II1060.
* O-Acetyl-L-homoserine <=> L-Homocysteine. O-Acetyl-L-homoserine + Thiosulfate + Thioredoxin + H+ <=> L-Homocysteine + Sulfite + Thioredoxin disulfide + Acetate (R02026). Catalysed by O-acetylhomoserine (thiol)-lyase: BMNI_I0785.
* Imidazole-4-acetaldehyde <=> Imidazole-4-acetate. Imidazole-4-acetaldehyde + NAD+ + H2O <=> Imidazole-4-acetate + NADH + H+ (R04065, EC 1.2.1.3). Catalysed by aldehyde dehydrogenase (NAD+): BMNI_II0627, BMNI_II0958, BMNI_II1000.
* Mannitol <=> D-Mannitol 1-phosphate. D-Mannitol 1-phosphate + H2O <=> Mannitol + Orthophosphate (R02167, EC 3.1.3.22). Catalysed by mannitol-1-/sugar-/sorbitol-6-phosphatase: BMNI_I0848.
* Nicotinamide-beta-riboside <=> Nicotinamide D-ribonucleotide. Nicotinamide D-ribonucleotide + H2O <=> Nicotinamide-beta-riboside + Orthophosphate (R02323, EC 3.1.3.5). Catalysed by 5'/3'-nucleotidase: BMNI_I0872.
* Nicotinamide D-ribonucleotide <=> NAD+. NAD+ + H2O <=> AMP + Nicotinamide D-ribonucleotide (R00103, EC 3.6.1.22, 3.6.1.9). Catalysed by NAD+ diphosphatase: BMNI_I0035; nucleoside triphosphate diphosphatase: BMNI_I1039.
* Nicotinamide D-ribonucleotide <=> NAD+. ATP + Nicotinamide D-ribonucleotide <=> Diphosphate + NAD+ (R00137, EC 2.7.7.18). Catalysed by nicotinate-nucleotide adenylyltransferase: BMNI_I1762.
* Nicotinamide D-ribonucleotide <=> Nicotinate D-ribonucleotide. Nicotinamide D-ribonucleotide + H2O <=> Nicotinate D-ribonucleotide + Ammonia (R02322, EC 3.5.1.42). Catalysed by nicotinamide-nucleotide amidase: BMNI_I1092.
* Deoxyuridine <=> dUMP. dUMP + H2O <=> Deoxyuridine + Orthophosphate (R02102, EC 3.1.3.5, 3.1.3.89). Catalysed by 5'/3'-nucleotidase: BMNI_I0872; 5'-nucleotidase: BMNI_I0666.
* (R)-Lactaldehyde <=> Methylglyoxal. (R)-Lactaldehyde + NAD+ <=> Methylglyoxal + NADH + H+ (R02527, EC 1.1.1.79). Catalysed by glyoxylate/hydroxypyruvate reductase: BMNI_I0005.
* (R)-S-Lactoylglutathione <=> Methylglyoxal. (R)-S-Lactoylglutathione <=> Glutathione + Methylglyoxal (R02530, EC 4.4.1.5). Catalysed by lactoylglutathione lyase: BMNI_I0054, BMNI_I1231.
* beta-D-Fructose 6-phosphate <=> alpha-D-Glucose 6-phosphate. alpha-D-Glucose 6-phosphate <=> beta-D-Fructose 6-phosphate (R02740, EC 5.3.1.9). Catalysed by glucose-6-phosphate isomerase: BMNI_I0312.
* 2-Deoxy-D-ribose 5-phosphate <=> Deoxyribose. 2-Deoxy-D-ribose 5-phosphate + ADP <=> Deoxyribose + ATP (R02750, EC 2.7.1.15). Catalysed by ribokinase: BMNI_II0004.
* 3-Oxoacyl-[acyl-carrier protein] <=> (3R)-3-Hydroxyacyl-[acyl-carrier protein]. (3R)-3-Hydroxyacyl-[acyl-carrier protein] + NADP+ <=> 3-Oxoacyl-[acyl-carrier protein] + NADPH + H+ (R02767, EC 1.1.1.100). Catalysed by 3-oxoacyl-[acyl-carrier protein] reductase: BMNI_I0470, BMNI_II0030, BMNI_II0359, BMNI_II0721, BMNI_II0957.
* (3R)-3-Hydroxyacyl-[acyl-carrier protein] <=> trans-2,3-Dehydroacyl-[acyl-carrier protein]. (3R)-3-Hydroxyacyl-[acyl-carrier protein] <=> trans-2,3-Dehydroacyl-[acyl-carrier protein] + H2O (R10208, EC 4.2.1.59). Catalysed by 3-hydroxyacyl-[acyl-carrier protein] dehydratase / trans-2-decenoyl-[acyl-carrier protein] isomerase: BMNI_I2070; 3-hydroxyacyl-[acyl-carrier-protein] dehydratase: BMNI_I1122.
* UDP-N-acetylmuramoyl-L-alanine <=> UDP-N-acetylmuramoyl-L-alanyl-D-glutamate. ATP + UDP-N-acetylmuramoyl-L-alanine + D-Glutamate <=> ADP + Orthophosphate + UDP-N-acetylmuramoyl-L-alanyl-D-glutamate (R02783, EC 6.3.2.9). Catalysed by UDP-N-acetylmuramoylalanine--D-glutamate ligase: BMNI_I1386.
* UDP-N-acetylmuramoyl-L-alanyl-gamma-D-glutamyl-L-lysine <=> UDPMurNAc(oyl-L-Ala-D-gamma-Glu-L-Lys-D-Ala-D-Ala). ATP + UDP-N-acetylmuramoyl-L-alanyl-gamma-D-glutamyl-L-lysine + D-Alanyl-D-alanine <=> ADP + Orthophosphate + UDPMurNAc(oyl-L-Ala-D-gamma-Glu-L-Lys-D-Ala-D-Ala) (R04573, EC 6.3.2.10). Catalysed by UDP-N-acetylmuramoyl-tripeptide--D-alanyl-D-alanine ligase: BMNI_I1388.
* UDPMurNAc(oyl-L-Ala-D-gamma-Glu-L-Lys-D-Ala-D-Ala) <=> MurAc(oyl-L-Ala-D-gamma-Glu-L-Lys-D-Ala-D-Ala)-diphospho-undecaprenol. UDPMurNAc(oyl-L-Ala-D-gamma-Glu-L-Lys-D-Ala-D-Ala) + di-trans,poly-cis-Undecaprenyl phosphate <=> UMP + MurAc(oyl-L-Ala-D-gamma-Glu-L-Lys-D-Ala-D-Ala)-diphospho-undecaprenol (R05629, EC 2.7.8.13). Catalysed by phospho-N-acetylmuramoyl-pentapeptide-transferase: BMNI_I1387.
* MurAc(oyl-L-Ala-D-gamma-Glu-L-Lys-D-Ala-D-Ala)-diphospho-undecaprenol <=> Undecaprenyl-diphospho-N-acetylmuramoyl-(N-acetylglucosamine)-L-alanyl-gamma-D-glutamyl-L-lysyl-D-alanyl-D-alanine. MurAc(oyl-L-Ala-D-gamma-Glu-L-Lys-D-Ala-D-Ala)-diphospho-undecaprenol + UDP-N-acetyl-alpha-D-glucosamine <=> Undecaprenyl-diphospho-N-acetylmuramoyl-(N-acetylglucosamine)-L-alanyl-gamma-D-glutamyl-L-lysyl-D-alanyl-D-alanine + UDP (R05662, EC 2.4.1.227). Catalysed by UDP-N-acetylglucosamine--N-acetylmuramyl-(pentapeptide) pyrophosphoryl-undecaprenol N-acetylglucosamine transferase: BMNI_I1384.
* XTP <=> Xanthosine 5'-phosphate. XTP + H2O <=> Xanthosine 5'-phosphate + Diphosphate (R02720, EC 3.6.1.66). Catalysed by XTP/dITP diphosphohydrolase: BMNI_I0174.
* Pantetheine <=> Pantetheine 4'-phosphate. ATP + Pantetheine <=> ADP + Pantetheine 4'-phosphate (R02971, EC 2.7.1.33). Catalysed by type I pantothenate kinase: BMNI_I1989.
* UDP-N-acetylmuramoyl-L-alanine <=> UDP-N-acetylmuramate. ATP + UDP-N-acetylmuramate + L-Alanine <=> ADP + Orthophosphate + UDP-N-acetylmuramoyl-L-alanine (R03193, EC 6.3.2.8). Catalysed by UDP-N-acetylmuramate--alanine ligase: BMNI_I1383.
* 4-Trimethylammoniobutanal <=> 4-Trimethylammoniobutanoate. 4-Trimethylammoniobutanal + NAD+ + H2O <=> 4-Trimethylammoniobutanoate + NADH + H+ (R03283, EC 1.2.1.3). Catalysed by aldehyde dehydrogenase (NAD+): BMNI_II0627, BMNI_II0958, BMNI_II1000.
* 2-Carboxy-2,5-dihydro-5-oxofuran-2-acetate <=> 3-Carboxy-cis,cis-muconate (R03307, EC 5.5.1.2). Catalysed by 3-carboxy-cis,cis-muconate cycloisomerase: BMNI_II0601.
* 3-Carboxy-cis,cis-muconate <=> 3,4-Dihydroxybenzoate. 3,4-Dihydroxybenzoate + Oxygen <=> 3-Carboxy-cis,cis-muconate (R01631, EC 1.13.11.3). Catalysed by protocatechuate 3,4-dioxygenase, alpha subunit: BMNI_II0600; protocatechuate 3,4-dioxygenase, beta subunit: BMNI_II0599.
* 2-Carboxy-2,5-dihydro-5-oxofuran-2-acetate <=> 2-Oxo-2,3-dihydrofuran-5-acetate. 2-Carboxy-2,5-dihydro-5-oxofuran-2-acetate <=> 2-Oxo-2,3-dihydrofuran-5-acetate + CO2 (R03470, EC 4.1.1.44). Catalysed by 4-carboxymuconolactone decarboxylase: BMNI_II0598.
* 2',3'-Cyclic AMP <=> 3'-AMP. 2',3'-Cyclic AMP + H2O <=> 3'-AMP (R03537, EC 3.1.4.16). Catalysed by 2',3'-cyclic-nucleotide 2'-phosphodiesterase: BMNI_I1655.
* 3'-AMP <=> Adenosine. 3'-AMP + H2O <=> Adenosine + Orthophosphate (R01562, EC 3.1.3.6). Catalysed by 5'/3'-nucleotidase: BMNI_I0872.
* 2',3'-Cyclic UMP <=> 3'-UMP. 2',3'-Cyclic UMP + H2O <=> 3'-UMP (R03538, EC 3.1.4.16). Catalysed by 2',3'-cyclic-nucleotide 2'-phosphodiesterase: BMNI_I1655.
* 3'-UMP <=> Uridine. 3'-UMP + H2O <=> Uridine + Orthophosphate (R01877, EC 3.1.3.6). Catalysed by 5'/3'-nucleotidase: BMNI_I0872.
* Carbamate <=> Carbamoyl phosphate. ATP + Carbamate <=> ADP + Carbamoyl phosphate (R01395, EC 6.3.5.5). Catalysed by carbamoyl-phosphate synthase large subunit: BMNI_I1436; carbamoyl-phosphate synthase small subunit: BMNI_I1432.
* L-Selenocysteine <=> L-Alanine + Hydrogen selenide. L-Selenocysteine + Reduced acceptor <=> Hydrogen selenide + L-Alanine + Acceptor (R03599, EC 4.4.1.16). Catalysed by cysteine desulfurase / selenocysteine lyase: BMNI_I0919.
* 2-Dehydro-3-deoxy-L-fuconate <=> L-Fuconate. L-Fuconate <=> 2-Dehydro-3-deoxy-L-fuconate + H2O (R03688, EC 4.2.1.68). Catalysed by L-fuconate dehydratase: BMNI_I0240.
* Phylloquinone <=> Phylloquinol. Phylloquinone + NADH + H+ <=> Phylloquinol + NAD+ (R03816, EC 1.6.5.2). Catalysed by NAD(P)H dehydrogenase (quinone): BMNI_I1023.
* Glutaminyl-tRNA <=> L-Glutamyl-tRNA(Gln). Glutaminyl-tRNA + L-Glutamate + Orthophosphate + ADP <=> L-Glutamyl-tRNA(Gln) + L-Glutamine + ATP + H2O (R03905, EC 6.3.5.7). Catalysed by aspartyl-tRNA(Asn)/glutamyl-tRNA(Gln) amidotransferase subunit A: BMNI_I0583, BMNI_II0559, BMNI_II0951; aspartyl-tRNA(Asn)/glutamyl-tRNA(Gln) amidotransferase subunit B: BMNI_I0887; aspartyl-tRNA(Asn)/glutamyl-tRNA(Gln) amidotransferase subunit C: BMNI_II0560.
* 2',3'-Cyclic CMP <=> 3'-CMP. 2',3'-Cyclic CMP + H2O <=> 3'-CMP (R03929, EC 3.1.4.16). Catalysed by 2',3'-cyclic-nucleotide 2'-phosphodiesterase: BMNI_I1655.
* 3'-CMP <=> Cytidine. 3'-CMP + H2O <=> Cytidine + Orthophosphate (R02370, EC 3.1.3.6). Catalysed by 5'/3'-nucleotidase: BMNI_I0872.
* 3-Hydroxyisovaleryl-CoA <=> 3-Methylcrotonyl-CoA. 3-Hydroxyisovaleryl-CoA <=> 3-Methylcrotonyl-CoA + H2O (R04137, EC 4.2.1.17). Catalysed by enoyl-CoA hydratase: BMNI_I2081, BMNI_II0213, BMNI_II1028; 3-hydroxyacyl-CoA dehydrogenase / enoyl-CoA hydratase / 3-hydroxybutyryl-CoA epimerase: BMNI_II0740.
* (2S,3S)-3-Hydroxy-2-methylbutanoyl-CoA <=> 2-Methylacetoacetyl-CoA. (2S,3S)-3-Hydroxy-2-methylbutanoyl-CoA + NAD+ <=> 2-Methylacetoacetyl-CoA + NADH + H+ (R04203, EC 1.1.1.35). Catalysed by 3-hydroxyacyl-CoA dehydrogenase / enoyl-CoA hydratase / 3-hydroxybutyryl-CoA epimerase: BMNI_II0740.
* (2S,3S)-3-Hydroxy-2-methylbutanoyl-CoA <=> 2-Methylbut-2-enoyl-CoA. (2S,3S)-3-Hydroxy-2-methylbutanoyl-CoA <=> 2-Methylbut-2-enoyl-CoA + H2O (R04204, EC 4.2.1.17). Catalysed by enoyl-CoA hydratase: BMNI_I2081, BMNI_II0213, BMNI_II1028; 3-hydroxyacyl-CoA dehydrogenase / enoyl-CoA hydratase / 3-hydroxybutyryl-CoA epimerase: BMNI_II0740.
* 2-Methylbut-2-enoyl-CoA <=> (S)-2-Methylbutanoyl-CoA. (S)-2-Methylbutanoyl-CoA + Acceptor <=> 2-Methylbut-2-enoyl-CoA + Reduced acceptor (R03172, EC 1.3.8.1, 1.3.8.7). Catalysed by butyryl-CoA dehydrogenase: BMNI_II0415; acyl-CoA dehydrogenase: BMNI_II0746.
* trans-3-Hydroxy-L-proline <=> 1-Pyrroline-2-carboxylate. trans-3-Hydroxy-L-proline <=> 1-Pyrroline-2-carboxylate + H2O (R04374, EC 4.2.1.77). Catalysed by trans-L-3-hydroxyproline dehydratase: BMNI_I0361.
* Phenylpropanoate <=> cis-3-(Carboxy-ethyl)-3,5-cyclo-hexadiene-1,2-diol. Phenylpropanoate + Oxygen + NADH + H+ <=> cis-3-(Carboxy-ethyl)-3,5-cyclo-hexadiene-1,2-diol + NAD+ (R06782, EC 1.14.12.19). Catalysed by 3-phenylpropionate/trans-cinnamate dioxygenase ferredoxin reductase component: BMNI_II0678.
* 5-Hydroxyindoleacetaldehyde <=> 5-Hydroxyindoleacetate. 5-Hydroxyindoleacetaldehyde + NAD+ + H2O <=> 5-Hydroxyindoleacetate + H+ + NADH (R04903, EC 1.2.1.3). Catalysed by aldehyde dehydrogenase (NAD+): BMNI_II0627, BMNI_II0958, BMNI_II1000.
* L-Selenocystathionine <=> Selenohomocysteine. L-Selenocystathionine + H2O <=> Selenohomocysteine + Ammonia + Pyruvate (R04941, EC 4.4.1.13). Catalysed by cysteine-S-conjugate beta-lyase: BMNI_I0737.
* Selenohomocysteine <=> L-Selenomethionine. Selenohomocysteine + 5-Methyltetrahydropteroyltri-L-glutamate <=> L-Selenomethionine + Tetrahydropteroyltri-L-glutamate (R09365, EC 2.1.1.13). Catalysed by 5-methyltetrahydrofolate--homocysteine methyltransferase: BMNI_I0187.
* L-Selenomethionine <=> Methaneselenol. L-Selenomethionine + H2O <=> Methaneselenol + Ammonia + 2-Oxobutanoate (R04770, EC 4.4.1.11). Catalysed by methionine-gamma-lyase: BMNI_I1869.
* L-Selenomethionine <=> Selenomethionyl-tRNA(Met). ATP + L-Selenomethionine + tRNA(Met) <=> AMP + Diphosphate + Selenomethionyl-tRNA(Met) (R04773, EC 6.1.1.10). Catalysed by methionyl-tRNA synthetase: BMNI_I0973.
* 2',3'-Cyclic GMP <=> Guanosine 3'-phosphate. 2',3'-Cyclic GMP + H2O <=> Guanosine 3'-phosphate (R05135, EC 3.1.4.16). Catalysed by 2',3'-cyclic-nucleotide 2'-phosphodiesterase: BMNI_I1655.
* Guanosine 3'-phosphate <=> Guanosine. Guanosine 3'-phosphate + H2O <=> Guanosine + Orthophosphate (R02148, EC 3.1.3.6). Catalysed by 5'/3'-nucleotidase: BMNI_I0872.
* trans-3-Chloroacrylic acid <=> trans-3-Chloroallyl aldehyde. trans-3-Chloroallyl aldehyde + H2O <=> trans-3-Chloroacrylic acid + 2 H+ (R05237, EC 1.2.1.3). Catalysed by aldehyde dehydrogenase (NAD+): BMNI_II0627, BMNI_II0958, BMNI_II1000.
* trans-3-Chloroallyl aldehyde <=> trans-3-Chloro-2-propene-1-ol. trans-3-Chloro-2-propene-1-ol + NAD+ <=> trans-3-Chloroallyl aldehyde + NADH + H+ (R05233, EC 1.1.1.1). Catalysed by alcohol dehydrogenase: BMNI_I0838, BMNI_II0683; S-(hydroxymethyl)glutathione dehydrogenase / alcohol dehydrogenase: BMNI_I0131; alcohol dehydrogenase, propanol-preferring: BMNI_I0200, BMNI_I1034.
* cis-3-Chloroacrylic acid <=> cis-3-Chloroallyl aldehyde. cis-3-Chloroallyl aldehyde + H2O <=> cis-3-Chloroacrylic acid + 2 H+ (R05238, EC 1.2.1.3). Catalysed by aldehyde dehydrogenase (NAD+): BMNI_II0627, BMNI_II0958, BMNI_II1000.
* cis-3-Chloroallyl aldehyde <=> cis-3-Chloro-2-propene-1-ol. cis-3-Chloro-2-propene-1-ol + NAD+ <=> cis-3-Chloroallyl aldehyde + NADH + H+ (R05234, EC 1.1.1.1). Catalysed by alcohol dehydrogenase: BMNI_I0838, BMNI_II0683; S-(hydroxymethyl)glutathione dehydrogenase / alcohol dehydrogenase: BMNI_I0131; alcohol dehydrogenase, propanol-preferring: BMNI_I0200, BMNI_I1034.
* Chloroacetic acid <=> Chloroacetaldehyde. Chloroacetaldehyde + NAD+ + H2O <=> Chloroacetic acid + NADH + H+ (R05286, EC 1.2.1.3). Catalysed by aldehyde dehydrogenase (NAD+): BMNI_II0627, BMNI_II0958, BMNI_II1000.
* Chloroacetic acid <=> Glycolate. Chloroacetic acid + H2O <=> Glycolate + Hydrochloric acid (R05287, EC 3.8.1.2). Catalysed by 2-haloacid dehalogenase: BMNI_I0503, BMNI_I0575.
* Adipyl-CoA <=> 5-Carboxy-2-pentenoyl-CoA. Adipyl-CoA + FAD <=> 5-Carboxy-2-pentenoyl-CoA + FADH2 (R06943, EC 1.3.99.-). Catalysed by acyl-CoA dehydrogenase: BMNI_II0211, BMNI_II1029.
* 4-Chlorocatechol <=> 5-Chloro-2-hydroxymuconic semialdehyde. 4-Chlorocatechol + Oxygen <=> 5-Chloro-2-hydroxymuconic semialdehyde (R05406, EC 1.13.11.2). Catalysed by catechol 2,3-dioxygenase: BMNI_I0834.
* Cobalt-precorrin 3 <=> Cobalt-precorrin 4. Cobalt-precorrin 3 + S-Adenosyl-L-methionine <=> Cobalt-precorrin 4 + S-Adenosyl-L-homocysteine (R05809, EC 2.1.1.131). Catalysed by precorrin-3B C17-methyltransferase / cobalt-factor III methyltransferase: BMNI_I1264; cobalt-precorrin 5A hydrolase / cobalt-factor III methyltransferase / precorrin-3B C17-methyltransferase: BMNI_I1250.
* L-Allothreonine <=> Glycine. L-Allothreonine <=> Glycine + Acetaldehyde (R06171, EC 4.1.2.48). Catalysed by threonine aldolase: BMNI_II0050.
* 1D-chiro-Inositol <=> 1-Keto-D-chiro-inositol. 1D-chiro-Inositol + NAD+ <=> 1-Keto-D-chiro-inositol + NADH + H+ (R09951, EC 1.1.1.369). Catalysed by myo-inositol 2-dehydrogenase / D-chiro-inositol 1-dehydrogenase: BMNI_II0662.
* 2-Dehydro-3-deoxy-L-fuconate <=> 2,4-Diketo-3-deoxy-L-fuconate. 2-Dehydro-3-deoxy-L-fuconate + NAD+ <=> 2,4-Diketo-3-deoxy-L-fuconate + NADH + H+ (R10690, EC 1.1.1.434). Catalysed by 2-dehydro-3-deoxy-L-fuconate 4-dehydrogenase: BMNI_I0238.
* (S)-2-Aminobutanoate <=> 2-Oxobutanoate. (S)-2-Aminobutanoate + 2-Oxoglutarate <=> 2-Oxobutanoate + L-Glutamate (R10991, EC 2.6.1.42). Catalysed by branched-chain amino acid aminotransferase: BMNI_II0622.
* (S)-2-Aminobutanoate <=> gamma-L-Glutamyl-L-2-aminobutyrate. ATP + L-Glutamate + (S)-2-Aminobutanoate <=> ADP + Orthophosphate + gamma-L-Glutamyl-L-2-aminobutyrate (R10993, EC 6.3.2.2). Catalysed by glutamate---cysteine ligase: BMNI_II0706.
* gamma-L-Glutamyl-L-2-aminobutyrate <=> Ophthalmate. ATP + gamma-L-Glutamyl-L-2-aminobutyrate + Glycine <=> ADP + Orthophosphate + Ophthalmate (R10994, EC 6.3.2.3). Catalysed by glutathione synthase: BMNI_I2032.
* H. pylori KDO2-lipid IVA <=> Stearoyl-KDO2-lipid IVA. Octadecanoyl-[acyl-carrier protein] + H. pylori KDO2-lipid IVA <=> Stearoyl-KDO2-lipid IVA + Acyl-carrier protein (R12193, EC 2.3.1.-). Catalysed by Kdo2-lipid IVA lauroyltransferase/acyltransferase: BMNI_I0837.
* Acyl-[acyl-carrier protein] <=> Acyl phosphate. Acyl-[acyl-carrier protein] + Orthophosphate <=> Acyl phosphate + Acyl-carrier protein (R12240, EC 2.3.1.274). Catalysed by phosphate acyltransferase: BMNI_I0770.
* Acyl-[acyl-carrier protein] + Malonyl-[acyl-carrier protein] <=> 3-Oxoacyl-[acyl-carrier protein] + CO2 + Acyl-carrier protein (R02768, EC 2.3.1.179, 2.3.1.41). Catalysed by 3-oxoacyl-[acyl-carrier-protein] synthase I: BMNI_I2069; 3-oxoacyl-[acyl-carrier-protein] synthase II: BMNI_I0472, BMNI_I0839, BMNI_I0840.

[Other genes on the map]
* BMNI_I0385: cytochrome c oxidase, cbb3-type, subunit [K00404; EC 7.1.1.9]
* BMNI_I0384: cytochrome c oxidase, cbb3-type, subunit II [K00405]
* BMNI_I0382: cytochrome c oxidase, diheme subunit, membrane-bound [K00406]
* BMNI_I0383: Cbb3-type cytochrome oxidase component [K00407]
* BMNI_I1488: ubiquinol-cytochrome C reductase IRON-sulfur subunit [K00411; EC 7.1.1.8]
* BMNI_I1487: Cytochrome b [K00412]
* BMNI_I1486: Cytochrome c1 precursor [K00413]
* BMNI_II0478: cyd operon protein YbgT [K00424; EC 7.1.1.7]
* BMNI_I0403: F0F1 ATP synthase subunit A [K02108]
* BMNI_I0405: F0F1 ATP synthase subunit B' [K02109]
* BMNI_I0406: F0F1 ATP synthase subunit B [K02109]
* BMNI_I0404: F0F1 ATP synthase subunit C [K02110]
* BMNI_I1723: F0F1 ATP synthase subunit alpha [K02111; EC 7.1.2.2, 7.2.2.1]
* BMNI_I1721: F0F1 ATP synthase subunit beta [K02112; EC 7.1.2.2, 7.2.2.1]
* BMNI_I1724: ATP synthase F1, delta subunit [K02113]
* BMNI_I1720: F0F1 ATP synthase subunit epsilon [K02114]
* BMNI_I1722: F0F1 ATP synthase subunit gamma [K02115]
* BMNI_I0483: cytochrome C oxidase assembly protein [K02258]
* BMNI_I0480: cytochrome c oxidase, subunit I [K02274; EC 7.1.1.9]
* BMNI_I0479: cytochrome c oxidase, subunit II [K02275; EC 7.1.1.9]
* BMNI_I0484: cytochrome c oxidase polypeptide III [K02276; EC 7.1.1.9]
* BMNI_I0043: cytochrome o ubiquinol oxidase, subunit III [K02299]
* BMNI_I0044: cytochrome o ubiquinol oxidase subunit IV [K02300]
* BMNI_I1297: RbsD or FucU transport [K02431; EC 5.1.3.29]
* BMNI_I1390: Penicillin-binding protein 2 [K03587; EC 3.4.16.4]
* BMNI_I1700: monofunctional biosynthetic peptidoglycan transglycosylase [K03814; EC 2.4.99.28]
* BMNI_II0448: NADH dehydrogenase [K03885; EC 1.6.5.9]
* BMNI_I0118: penicillin-binding protein, 1A family protein [K05366; EC 2.4.99.28, 3.4.16.4]
* BMNI_I0592: penicillin-binding protein, 1A family [K05366; EC 2.4.99.28, 3.4.16.4]
* BMNI_I0903: penicillin-binding protein, 1A family [K05366; EC 2.4.99.28, 3.4.16.4]
* BMNI_I0969: D-alanyl-D-alanine carboxypeptidase [K07258; EC 3.4.16.4]
* BMNI_I0038: Cytochrome c [K08738]
* BMNI_II0167: Cytochrome c2 precursor [K08738]
* BMNI_II0279: hypothetical protein [K24843]

[Modules complete in this genome]
* Valine/isoleucine biosynthesis, pyruvate => valine / 2-oxobutanoate => isoleucine (M00019)
* Serine biosynthesis, glycerate-3P => serine (M00020)
* Cysteine biosynthesis, serine => cysteine (M00021)
* Shikimate pathway, phosphoenolpyruvate + erythrose-4P => chorismate (M00022)
* Tryptophan biosynthesis, chorismate => tryptophan (M00023)
* GABA (gamma-Aminobutyrate) shunt (M00027)
* Tetrahydrofolate biosynthesis, GTP => THF (M00126)
* Histidine biosynthesis, PRPP => histidine (M00026)
* Ornithine biosynthesis, glutamate => ornithine (M00028)
* Pyrimidine degradation, uracil => beta-alanine, thymine => 3-aminoisobutanoate (M00046)
* De novo purine biosynthesis, PRPP + glutamine => IMP (M00048)
* Adenine ribonucleotide biosynthesis, IMP => ADP,ATP (M00049)
* Guanine ribonucleotide biosynthesis, IMP => GDP,GTP (M00050)
* Pyrimidine ribonucleotide biosynthesis, UMP => UDP/UTP,CDP/CTP (M00052)
* Cytochrome c oxidase, cbb3-type (M00156)
* Polyamine biosynthesis, arginine => ornithine => putrescine (M00134)
* Deoxyribonucleotide biosynthesis, ADP/GDP/CDP/UDP => dATP/dGTP/dCTP/dUTP (M00053)
* Leucine degradation, leucine => acetoacetate + acetyl-CoA (M00036)
* beta-Oxidation, acyl-CoA synthesis (M00086)
* Glucuronate degradation, glucuronate => pyruvate + glyceraldehyde-3P (M00061)
* Cytochrome bd ubiquinol oxidase (M00153)
* NADH:quinone oxidoreductase, prokaryotes (M00144)
* Succinate dehydrogenase, prokaryotes (M00149)
* Citrate cycle, first carbon oxidation, oxaloacetate => 2-oxoglutarate (M00010)
* Citrate cycle, second carbon oxidation, 2-oxoglutarate => oxaloacetate (M00011)
* Glyoxylate cycle (M00012)
* Glycolysis, core module involving three-carbon compounds (M00002)
* Gluconeogenesis, oxaloacetate => fructose-6P (M00003)
* Pentose phosphate pathway (Pentose phosphate cycle) (M00004)
* PRPP biosynthesis, ribose-5P => PRPP (M00005)
* Pentose phosphate pathway, oxidative phase, glucose-6P => ribulose-5P (M00006)
* Glutathione biosynthesis, glutamate => glutathione (M00118)
* Pentose phosphate pathway, non-oxidative phase, fructose-6P => ribose-5P (M00007)
* Entner-Doudoroff pathway, glucose-6P => glyceraldehyde-3P + pyruvate (M00008)
* Citrate cycle (TCA cycle, Krebs cycle) (M00009)
* Proline biosynthesis, glutamate => proline (M00015)
* Lysine biosynthesis, succinyl-DAP pathway, aspartate => lysine (M00016)
* Threonine biosynthesis, aspartate => homoserine => threonine (M00018)
* Coenzyme A biosynthesis, pantothenate => CoA (M00120)
* Biotin biosynthesis, pimeloyl-ACP/CoA => biotin (M00123)
* Propanoyl-CoA metabolism, propanoyl-CoA => succinyl-CoA (M00741)
* Assimilatory sulfate reduction, sulfate => H2S (M00176)
* Denitrification, nitrate => nitrogen (M00529)
* Cytochrome bc1 complex respiratory unit (M00151)
* Cytochrome c oxidase, prokaryotes (M00155)
* UDP-Glc biosynthesis, Glc => UDP-Glc (M00549)
* Betaine biosynthesis, choline => betaine (M00555)
* Glycine cleavage system (M00621)
* Cytochrome o ubiquinol oxidase (M00417)
* Isoleucine biosynthesis, threonine => 2-oxobutanoate => isoleucine (M00570)
* F-type ATPase, prokaryotes and chloroplasts (M00157)
* Leucine biosynthesis, 2-oxoisovalerate => 2-oxoisocaproate (M00432)
* Fatty acid biosynthesis, initiation (M00082)
* Fatty acid biosynthesis, elongation (M00083)
* Pyruvate oxidation, pyruvate => acetyl-CoA (M00307)
* Phosphatidylcholine (PC) biosynthesis, PE => PC (M00091)
* Phosphatidylethanolamine (PE) biosynthesis, PA => PS => PE (M00093)
* CAM (Crassulacean acid metabolism), light (M00169)
* Arginine biosynthesis, ornithine => arginine (M00844)
* Lipoic acid biosynthesis, plants and bacteria, octanoyl-ACP => dihydrolipoyl-E2/H (M00881)
* Molybdenum cofactor biosynthesis, GTP => molybdenum cofactor (M00880)
* Pyrimidine deoxyribonucleotide biosynthesis, UDP => dTTP (M00938)
* Proline degradation, proline => glutamate (M00970)
* Guanine ribonucleotide degradation, GMP => Urate (M00959)
* UDP-GlcNAc biosynthesis, prokaryotes, Fru-6P => UDP-GlcNAc (M00909)
* Adenine ribonucleotide degradation, AMP => Urate (M00958)
* UDP-MurNAc biosynthesis, Fru-6P => UDP-MurNAc (M00995)
* GDP-L-Fuc biosynthesis, GDP-Man => GDP-L-Fuc (M01016)
* PreQ1 biosynthesis, GTP => 7-Aminomethyl-7-deazaguanine (M00988)
* UDP-Xyl/L-Ara biosynthesis, UDP-Glc => UDP-Xyl => UDP-L-Ala (M00997)
* GDP-D-Rha4NFormyl biosynthesis, GDP-Man => GDP-D-Rha4N => GDP-D-Rha4NFormyl (M01034)
* GDP-D-Rha4N biosynthesis, Fru-6P => GDP-D-Rha4N (M01006)
* GDP-Man biosynthesis, Fru-6P => GDP-Man (M01000)

[Related pathways]
* Glycolysis / Gluconeogenesis; Citrate cycle (TCA cycle); Pentose phosphate pathway; Pentose and glucuronate interconversions; Fructose and mannose metabolism; Galactose metabolism; Ascorbate and aldarate metabolism; Fatty acid biosynthesis; Fatty acid degradation; Secondary bile acid biosynthesis; Ubiquinone and other terpenoid-quinone biosynthesis; Oxidative phosphorylation; Arginine biosynthesis; Purine metabolism; Pyrimidine metabolism; Alanine, aspartate and glutamate metabolism; Glycine, serine and threonine metabolism; Monobactam biosynthesis; Cysteine and methionine metabolism; Valine, leucine and isoleucine degradation; Valine, leucine and isoleucine biosynthesis; Lysine biosynthesis; Lysine degradation; Arginine and proline metabolism; Carbapenem biosynthesis; Histidine metabolism; Tyrosine metabolism; Phenylalanine metabolism; Chlorocyclohexane and chlorobenzene degradation; Benzoate degradation; Tryptophan metabolism; Phenylalanine, tyrosine and tryptophan biosynthesis; Novobiocin biosynthesis; beta-Alanine metabolism; Taurine and hypotaurine metabolism; Phosphonate and phosphinate metabolism; Selenocompound metabolism; Cyanoamino acid metabolism; D-Amino acid metabolism; Glutathione metabolism; Starch and sucrose metabolism; Amino sugar and nucleotide sugar metabolism; Streptomycin biosynthesis; Polyketide sugar unit biosynthesis; Lipopolysaccharide biosynthesis; O-Antigen nucleotide sugar biosynthesis; O-Antigen repeat unit biosynthesis; Exopolysaccharide biosynthesis; Peptidoglycan biosynthesis; Teichoic acid biosynthesis; Glycerolipid metabolism; Inositol phosphate metabolism; Glycerophospholipid metabolism; Pyruvate metabolism; Xylene degradation; Chloroalkane and chloroalkene degradation; Naphthalene degradation; Aminobenzoate degradation; Glyoxylate and dicarboxylate metabolism; Nitrotoluene degradation; Propanoate metabolism; Styrene degradation; Butanoate metabolism; C5-Branched dibasic acid metabolism; One carbon pool by folate; Methane metabolism; Carbon fixation by Calvin cycle; Other carbon fixation pathways; Thiamine metabolism; Riboflavin metabolism; Vitamin B6 metabolism; Nicotinate and nicotinamide metabolism; Pantothenate and CoA biosynthesis; Biotin metabolism; Lipoic acid metabolism; Folate biosynthesis; Porphyrin metabolism; Terpenoid backbone biosynthesis; Carotenoid biosynthesis; Pinene, camphor and geraniol degradation; Nitrogen metabolism; Sulfur metabolism; Caprolactam degradation; Biosynthesis of various plant secondary metabolites; Biosynthesis of unsaturated fatty acids; Biosynthesis of siderophore group nonribosomal peptides
